Path2Models BMID000000142594: Pentose phosphate pathway
Organism: Pseudomonas aeruginosa B136-33
25 reactions and 23 genes.
The model assigns no subsystems; reactions are grouped by the KEGG pathway of their KEGG reaction, so a group may be only a fragment of its pathway. Arrows are two-way because the pipeline did not curate directions.

- D-fructofuranose 1,6-bisphosphate(4-) <=> D-glyceraldehyde 3-phosphate + glycerone phosphate in the intracellular. D-fructose-1,6-bisphosphate D-glyceraldehyde-3-phosphate-lyase (glycerone-phosphate-forming) (EC 4.1.2.13), encoded by G655_02810.
- pyruvate + D-glyceraldehyde 3-phosphate <=> 2-dehydro-3-deoxy-6-phosphonato-D-gluconate(3-) in the intracellular. 2-dehydro-3-deoxy-D-gluconate-6-phosphate D-glyceraldehyde-3-phosphate-lyase (EC 4.1.2.-, 4.1.2.14), encoded by G655_08940 or G655_09140.
- H2O + 2-dehydro-3-deoxy-6-phosphonato-D-gluconate(3-) <=> 6-phosphonatooxy-D-gluconate in the intracellular. 6-Phospho-D-gluconate hydro-lyase(2-dehydro-3-deoxy-6-phospho-D-gluconate-forming) (EC 4.2.1.12), encoded by G655_08870.
- H2O + 6-O-phosphono-D-glucono-1,5-lactone <=> H(+) + 6-phosphonatooxy-D-gluconate in the intracellular. 6-Phospho-D-glucono-1,5-lactone lactonohydrolase (EC 3.1.1.31), encoded by G655_08935.
- H(+) + 6-phosphonatooxy-D-gluconate + ADP <=> ATP + D-gluconate in the intracellular. ATP:D-Gluconate 6-phosphotransferase (EC 2.7.1.12), encoded by G655_13450.
- H(+) + D-gluconate + FAD <=> H(+) + FADH2 + 2-dehydro-D-gluconate in the intracellular. D-Gluconate:(acceptor) 2-oxidoreductase (EC 1.1.99.3), encoded by G655_13715 or G655_13720 or G655_05215.
- H(+) + 2-dehydro-D-gluconate + NADPH <=> D-gluconate + NADP(+) in the intracellular. D-gluconate:NADP+ 2-oxidoreductase (EC 1.1.1.215), encoded by G655_05215 or G655_13715 or G655_13720.
- H(+) + 6-O-phosphono-D-glucono-1,5-lactone + NADPH <=> NADP(+) + beta-D-glucose 6-phosphate(2-) in the intracellular. D-glucose-6-phosphate:NADP+ 1-oxidoreductase (EC 1.1.1.49), encoded by G655_08930 or G655_28605.
- alpha-D-glucose 6-phosphate(2-) <=> beta-D-glucose 6-phosphate(2-) in the intracellular. alpha-D-Glucose 6-phosphate ketol-isomerase (EC 5.1.3.15, 5.3.1.9), encoded by G655_24940 or G655_28515.
- sedoheptulose 7-phosphate(2-) + D-glyceraldehyde 3-phosphate <=> D-xylulose 5-phosphate(2-) + D-ribose 5-phosphate in the intracellular. Sedoheptulose-7-phosphate:D-glyceraldehyde-3-phosphate glycolaldehyde transferase (EC 2.2.1.1), encoded by G655_02775.
- H(+) + AMP + 5-phosphoribosyl diphosphate <=> ATP + D-ribose 5-phosphate in the intracellular. ATP:D-ribose-5-phosphate diphosphotransferase (EC 2.7.6.1), encoded by G655_24630.
- H(+) + ADP + D-ribose 5-phosphate <=> ATP + beta-D-ribose in the intracellular. ATP:D-ribose 5-phosphotransferase (EC 2.7.1.15), encoded by G655_15360.
- D-ribulose 5-phosphate(2-) <=> D-ribose 5-phosphate in the intracellular. D-ribose-5-phosphate aldose-ketose-isomerase (EC 5.3.1.20, 5.3.1.6), encoded by G655_01670.
- alpha-D-ribose 1-phosphate(2-) <=> D-ribose 5-phosphate in the intracellular. D-Ribose 1,5-phosphomutase (EC 5.4.2.2, 5.4.2.7), encoded by G655_28010.
- D-xylulose 5-phosphate(2-) <=> D-ribulose 5-phosphate(2-) in the intracellular. D-Ribulose-5-phosphate 3-epimerase (EC 5.1.3.1), encoded by G655_03070.
- D-xylulose 5-phosphate(2-) + D-erythrose 4-phosphate(2-) <=> D-glyceraldehyde 3-phosphate + beta-D-fructofuranose 6-phosphate(2-) in the intracellular. D-Fructose 6-phosphate:D-glyceraldehyde-3-phosphate glycolaldehyde transferase (EC 2.2.1.1), encoded by G655_02775.
- D-erythrose 4-phosphate(2-) + beta-D-fructofuranose 6-phosphate(2-) <=> sedoheptulose 7-phosphate(2-) + D-glyceraldehyde 3-phosphate in the intracellular. sedoheptulose-7-phosphate:D-glyceraldehyde-3-phosphate glyceronetransferase (EC 2.2.1.2), encoded by G655_10890.
- H2O + D-fructofuranose 1,6-bisphosphate(4-) <=> beta-D-fructofuranose 6-phosphate(2-) + phosphate in the intracellular. D-Fructose-1,6-bisphosphate 1-phosphohydrolase (EC 3.1.3.11), encoded by G655_26900.
- beta-D-fructofuranose 6-phosphate(2-) <=> alpha-D-glucose 6-phosphate(2-) in the intracellular. alpha-D-Glucose 6-phosphate ketol-isomerase (EC 5.3.1.9), encoded by G655_24940.
- H(+) + D-fructofuranose 1,6-bisphosphate(4-) + ADP <=> ATP + beta-D-fructofuranose 6-phosphate(2-) in the intracellular. ATP:D-fructose-6-phosphate 1-phosphotransferase (EC 2.7.1.11), encoded by G655_26900.
- H(+) + AMP + D-fructofuranose 1,6-bisphosphate(4-) <=> ADP + beta-D-fructofuranose 6-phosphate(2-) in the intracellular. ADP:D-fructose-6-phosphate 1-phosphotransferase (EC 2.7.1.146), encoded by G655_26900.
- 5-phosphoribosyl diphosphate + ADP <=> ATP + alpha-D-ribose 1,5-bisphosphate in the intracellular. ATP:ribose-1,5-bisphosphate phosphotransferase (EC 2.7.4.23), encoded by G655_07860.
- H(+) + 2-deoxy-D-ribofuranose 5-phosphate(2-) + ADP <=> ATP + Deoxyribose in the intracellular. R02750 (EC 2.7.1.15), encoded by G655_15360.
- D-glucono-1,5-lactone + Ubiquinol <=> D-glucopyranose + Ubiquinone in the intracellular. D-glucose:ubiquinone oxidoreductase (EC 1.1.5.2), encoded by G655_13590.
- AH2 + D-glucono-1,5-lactone <=> D-glucopyranose + an oxidized electron acceptor in the intracellular. D-glucose:acceptor 1-oxidoreductase (EC 1.1.99.10, 1.1.99.35), encoded by G655_13590.